Path2Models BMID000000141208: Cyanoamino acid metabolism
Organism: Salmonella heidelberg (strain SL476)
10 reactions and 16 genes.
The model assigns no subsystems; reactions are grouped by the KEGG pathway of their KEGG reaction, so a group may be only a fragment of its pathway. Arrows are two-way because the pipeline did not curate directions.

reaction | equation | compartment | EC | gene rule | PMID
MNXR2619_i: 5,10-Methylenetetrahydrofolate:glycine hydroxymethyltransferase | (6R)-5,10-methylenetetrahydrofolate + H2O + glycine <=> L-serine + (6S)-5,6,7,8-tetrahydrofolate | intracellular | 2.1.2.1 | SeHA_C2817 or SeHA_C3287 or MetaCyc_GH9O_373_MONOMER or MetaCyc_GH9O_2587_MONOMER | -
MNXR41383_i: (5-Glutamyl)-peptide:amino-acid 5-glutamyltransferase | H2O + gamma-Glutamyl-beta-cyanoalanine <=> H(+) + 3-cyano-L-alaninate + L-glutamate | intracellular | 2.3.2.2 | SeHA_C3863 | -
MNXR59575_i: gamma-Glutamyl-beta-aminopropiononitrile amidohydrolase | H2O + gamma-glutamyl-beta-aminopropiononitrile <=> β-aminopropionitrile + L-glutamate | intracellular | 2.3.2.2 | SeHA_C3863 | -
MNXR22682_i: RXN-5341.c | H2O + linamarin <=> beta-D-glucose + 2-hydroxy-2-methylpropanenitrile | intracellular | 3.2.1.21 | SeHA_C2400 | -
MNXR23958_i: RXN-9674.c | beta-D-glucose + (2R)-2-hydroxy-2-methylbutanenitrile <=> lotaustralin + H2O | intracellular | 3.2.1.21 | SeHA_C2400 | -
MNXR12066_i: RXN-9588.c | H2O + dhurrin <=> beta-D-glucose + (S)-4-hydroxymandelonitrile | intracellular | 3.2.1.-, 3.2.1.21 | SeHA_C2400 | -
MNXR8496_i: amygdalin beta-glucosidase | H2O + (R)-amygdalin <=> (R)-prunasin + D-glucopyranose | intracellular | 3.2.1.117, 3.2.1.21 | SeHA_C2400 | -
MNXR8497_i: (R)-Prunasin beta-D-glucohydrolase | H2O + (R)-prunasin <=> mandelonitrile + D-glucopyranose | intracellular | 3.2.1.118, 3.2.1.21 | SeHA_C2400 | -
MNXR844_i: L-aspartate:ammonia ligase (AMP-forming) | H(+) + diphosphate(3-) + AMP + L-asparagine zwitterion <=> NH4(+) + ATP + L-aspartate(1-) | intracellular | 6.3.1.1, 6.3.5.4 | SeHA_C4210 or SeHA_C0799 or SeHA_C1421 or SeHA_C3345 or SeHA_C3912 or MetaCyc_GH9O_2859_MONOMER or MetaCyc_GH9O_4811_MONOMER | -
MNXR842_i: L-Asparagine amidohydrolase | NH4(+) + L-aspartate(1-) <=> L-asparagine zwitterion + H2O | intracellular | 3.5.1.1, 3.5.1.38, 3.5.5.4 | SeHA_C1421 or SeHA_C3345 or SeHA_C3912 or SeHA_C0799 or SeHA_C4210 or MetaCyc_GH9O_2047_MONOMER or MetaCyc_GH9O_2647_MONOMER or MetaCyc_GH9O_3861_MONOMER | -

Genes: SeHA_C4210, SeHA_C0799, SeHA_C1421, SeHA_C3345, SeHA_C3912, MetaCyc_GH9O_2859_MONOMER, MetaCyc_GH9O_4811_MONOMER, MetaCyc_GH9O_2047_MONOMER, MetaCyc_GH9O_2647_MONOMER, MetaCyc_GH9O_3861_MONOMER, SeHA_C2817, SeHA_C3287, MetaCyc_GH9O_373_MONOMER, MetaCyc_GH9O_2587_MONOMER, SeHA_C3863, SeHA_C2400